Nicotinate and nicotinamide metabolism in an organism or community that the file does not name
Subsystem of allFastcore_output (diCenzo-GC/Tn-Core), a genome-scale metabolic model of an organism or community that the file does not name. It holds 8 reactions and 8 genes.
The model file names no subsystems; reactions are grouped by the subsystem or pathway that their identifiers have in BiGG, VMH, KEGG or MetaCyc, so a group may be only a fragment of its pathway.

reaction | equation | compartment | EC | gene rule | PMID
rxn00338_c0: L-aspartate oxidase | O2 + L-Aspartate → H+ + H2O2 + Iminoaspartate | cytosol | 1.4.3.16 | smc02599 | -
rxn02988_c0: quinolinate synthase | Glycerone-phosphate + Iminoaspartate → H+ + 2 H2O + Phosphate + Quinolinate | cytosol | 2.5.1.72 | smc02601 | -
rxn02402_c0: Nicotinate-nucleotide:pyrophosphate phosphoribosyltransferase | 2 H+ + Quinolinate + PRPP → CO2 + PPi + Nicotinate ribonucleotide | cytosol | 2.4.2.19 | smc02598 | -
rxn02155_c0: ATP:nicotinamide-nucleotide adenylyltransferase | ATP + Nicotinate ribonucleotide ⇌ PPi + Deamido-NAD | cytosol | 2.7.7.1, 2.7.7.18 | smc03778 | -
rxn00138_c0: Deamino-NAD+:ammonia ligase (AMP-forming) | ATP + NH3 + Deamido-NAD → NAD + PPi + AMP | cytosol | 6.3.1.5, 6.3.5.1 | smb20649 or smc00161 | -
rxn00190_c0: Deamido-NAD+:L-glutamine amido-ligase (AMP-forming) | ATP + H2O + L-Glutamine + Deamido-NAD → NAD + PPi + L-Glutamate + AMP | cytosol | 6.3.5.1 | smc00161 | -
rxn01265_c0: Nicotinate D-ribonucleotide:pyrophosphate phosphoribosyltransferase | PPi + Nicotinate ribonucleotide ⇌ H+ + Niacin + PRPP | cytosol | 2.4.2.11 | smc02276 | -
rxn00077_c0: ATP:NAD+ 2'-phosphotransferase | ATP + NAD ⇌ ADP + NADP | cytosol | 2.7.1.23 | smc01331 | -

Genes: smc02601, smc03778, smb20649, smc00161, smc02599, smc02276, smc02598, smc01331